Drug metabolism - other enzymes in an organism or community that the file does not name
Subsystem of 1496.3128.PATRIC.KEGGprot.bhi (csbl/cdifficile_diet_interactions), a genome-scale metabolic model of an organism or community that the file does not name. It holds 8 reactions and 14 genes.
The model file names no subsystems; reactions are grouped by the subsystem or pathway that their identifiers have in BiGG, VMH, KEGG or MetaCyc, so a group may be only a fragment of its pathway.
Gene identifiers with a prefix, such as cdc:CD196_3045, appear to be sequence matches in KEGG and can belong to other species.

reaction | equation | compartment | EC | gene rule | PMID
rxn11766_c: 6-Methylthiopurine 5'-Monophosphate Ribonucleotide:Diphosphate Phospho-D-Ribosyltransferase | 6-Methylmercaptopurine + PRPP <=> 6-Methylthioinosine-5'-monophosphate + PPi + H+ | cytosol | 2.4.2.8 | cdc:CD196_3045 or cdf:CD630_26910 | -
rxn11765_c: 6-Thioinosine 5'-Monophosphate:Diphosphate Phospho-D-Ribosyltransferase | Mercaptopurine + PRPP <=> 6-Thioinosine 5'-monophosphate + PPi + H+ | cytosol | 2.4.2.8 | cdc:CD196_3045 or cdf:CD630_26910 | -
rxn11768_c: 6-thioinosine 5'-monophosphate:NAD+ oxidoreductase | 6-Thioinosine 5'-monophosphate + H2O + NAD <=> 6-Thioxanthine 5'-monophosphate + NADH + H+ | cytosol | 1.1.1.205 | mru:mru_1208 or mfs:MFS40622_0148 or nir:NSED_00660 or cdf:CD630_23350 or mka:MK1600 | -
rxn11772_c: 6-Thioxanthine 5'-Monophosphate:L-Glutamine Amido-Ligase (Amp-Forming) | H2O + ATP + L-Glutamine + 6-Thioxanthine 5'-monophosphate <=> 6-Thioguanosine monophosphate + PPi + AMP + L-Glutamate + 3 H+ | cytosol | 6.3.5.2 | cdc:CD196_0211 | -
rxn11773_c: 6-Thioguanosine Monophosphate:Diphosphate Phospho-D-Ribosyltransferase | Thioguanine + PRPP <=> 6-Thioguanosine monophosphate + PPi + H+ | cytosol | 2.4.2.8 | cdc:CD196_3045 or cdf:CD630_26910 | -
rxn11760_c: ATP:5-fluorouridine 5'-phosphotransferase | 5-Fluorouridine + ATP <=> 5-Fluorouridine monophosphate + ADP + H+ | cytosol | 2.7.1.48 | cdc:CD196_0498 or ial:IALB_0134 | -
rxn11749_c: 5'-deoxy-5-fluorocytidine aminohydrolase | 5'-Deoxy-5-fluorocytidine + H2O + H+ <=> Doxifluridine + NH3 | cytosol | 3.5.4.5 | cdf:CD630_24380 or cdc:CD196_0730 | -
rxn11755_c: 5,6-dihydro-5-fluorouracil amidohydrolase | 5-Fluorodihydrouracil + H2O <=> 2-Fluoro-3-ureidopropionic acid + H+ | cytosol | 3.5.2.2 | cdf:CD630_31780 or cdc:CD196_1947 | -